Propanoate metabolism in Acinetobacter baumannii ABNIH6
Subsystem of AGORA2 Acinetobacter baumannii ABNIH6, a genome-scale metabolic model of Acinetobacter baumannii ABNIH6, version 2.01. It holds 8 reactions and 12 genes.

- Acetoacetate + ATP + CoA → Acetoacetyl-CoA + AMP + Diphosphate in the cytosol. Acetoacetyl Coenzyme A:Acetate Coa-Transferase (EC 6.2.1.16), encoded by (Acinetobacter_baumannii_ABNIH6__.RAST.CDS.109 or Acinetobacter_baumannii_ABNIH6__.RAST.CDS.1841) or ((Acinetobacter_baumannii_ABNIH6__.RAST.CDS.109 or Acinetobacter_baumannii_ABNIH6__.RAST.CDS.1841 or Acinetobacter_baumannii_ABNIH6__.RAST.CDS.3636) and unknown gene). Rhea 16120; KEGG R01357; MetaNetX MNXR95136.
- ATP + CoA + Propionate → ADP + phosphate + Propanoyl-CoA in the cytosol. Acetate Coenzyme A Ligase (ADP-Forming) (EC 6.2.1.13), encoded by Acinetobacter_baumannii_ABNIH6__.RAST.CDS.1172 and unknown gene. MetaNetX MNXR95221.
- H2O + Oxaloacetate + Propanoyl-CoA → 2-methylcitrate(3-) + CoA + H+ in the cytosol. 2-Methylcitrate Synthase (EC 2.3.3.5), encoded by Acinetobacter_baumannii_ABNIH6__.RAST.CDS.2877 or Acinetobacter_baumannii_ABNIH6__.RAST.CDS.998. Rhea 23783; KEGG R00931; MetaNetX MNXR101417.
- 2-methylcitrate(3-) → (Z)-but-2-ene-1,2,3-tricarboxylate + H2O in the cytosol. 2-methylcitrate dehydratase (EC 4.2.1.79), encoded by Acinetobacter_baumannii_ABNIH6__.RAST.CDS.2878. MetaNetX MNXR33677.
- (Z)-but-2-ene-1,2,3-tricarboxylate + H2O ⇌ (2S,3R)-3-hydroxybutane-1,2,3-tricarboxylate in the cytosol. 2-Methylisocitrate Dehydratase (EC 4.2.1.99), encoded by Acinetobacter_baumannii_ABNIH6__.RAST.CDS.1984 or Acinetobacter_baumannii_ABNIH6__.RAST.CDS.1983. MetaNetX MNXR3548.
- (2S,3R)-3-hydroxybutane-1,2,3-tricarboxylate ⇌ Pyruvate + Succinate in the cytosol. methylisocitrate lyase (EC 4.1.3.30), encoded by Acinetobacter_baumannii_ABNIH6__.RAST.CDS.999. MetaNetX MNXR3442.
- phosphate + Propanoyl-CoA → CoA + Propanoyl phosphate in the cytosol. Phosphate acetyltransferase (EC 2.3.1.8), encoded by Acinetobacter_baumannii_ABNIH6__.RAST.CDS.192. MetaNetX MNXR4501.
- ADP + Propanoyl phosphate ⇌ ATP + Propionate in the cytosol. Propionate kinase (EC 2.7.2.1), encoded by Acinetobacter_baumannii_ABNIH6__.RAST.CDS.193. MetaNetX MNXR4375.

Genes: Acinetobacter_baumannii_ABNIH6__.RAST.CDS.109, Acinetobacter_baumannii_ABNIH6__.RAST.CDS.1841, Acinetobacter_baumannii_ABNIH6__.RAST.CDS.3636, Acinetobacter_baumannii_ABNIH6__.RAST.CDS.1172, Acinetobacter_baumannii_ABNIH6__.RAST.CDS.2878, Acinetobacter_baumannii_ABNIH6__.RAST.CDS.999, Acinetobacter_baumannii_ABNIH6__.RAST.CDS.2877, Acinetobacter_baumannii_ABNIH6__.RAST.CDS.998, Acinetobacter_baumannii_ABNIH6__.RAST.CDS.1984, Acinetobacter_baumannii_ABNIH6__.RAST.CDS.1983, Acinetobacter_baumannii_ABNIH6__.RAST.CDS.193, Acinetobacter_baumannii_ABNIH6__.RAST.CDS.192